SRR9206304.asm1 (Gibbons-Lab/2021_microbiome_course_data): Other Amino Acid Metabolism
Organism: an organism or community that the file does not name
3 reactions and 2 genes.
The model file names no subsystems; reactions are grouped by the subsystem or pathway that their identifiers have in BiGG, VMH, KEGG or MetaCyc, so a group may be only a fragment of its pathway.

- Acetamide + H2O => Acetate + Ammonium in the cytosol. Amidase (EC 3.5.1.4), encoded by k141_226_28. Rhea 45048, 45049; KEGG R00321; MetaNetX MNXR95815.
- Choline + Nicotinamide adenine dinucleotide => Betaine aldehyde + H+ + Nicotinamide adenine dinucleotide - reduced in the cytosol. Choline dehydrogenase (EC 1.1.1.1), encoded by k141_124_68. Rhea 33051, 33052; KEGG R08557; MetaNetX MNXR96697.
- H+ + Ammonium hydroxide <=> H2O + Ammonium in the cytosol. NH4OH dissociation, no gene assigned. MetaNetX MNXR101949.